A KEGG organism pathway
Organism: Acidipropionibacterium acidipropionici CGMCC 1.2230 (Prokaryotes > Bacteria > Actinomycetota > Acidipropionibacterium)
Derived from the reference map by orthology, which does not show that the pathway is active here.

[Genes]
ASQ49_16360: hypothetical protein [K24915]
ASQ49_05550: alpha-L-fucosidase [K01206; EC 3.2.1.51]
ASQ49_06600: alpha-L-fucosidase [K01206; EC 3.2.1.51]
ASQ49_05555: hypothetical protein [K12373; EC 3.2.1.52]

Name of this pathway: Lysosome - Acidipropionibacterium acidipropionici CGMCC 1.2230
KEGG pathway aaci04142
Class: Cellular Processes > Transport and catabolism
